Halo_GEM_v2 (Halo-GEM): Pantothenate and CoA biosynthesis
Organism: an organism that the file does not name
4 reactions and 6 genes.

reaction | equation | compartment | EC | gene rule | PMID
pyruvate:pyruvate acetaldehydetransferase (decarboxylating); | 2 Pyruvate → 2-Acetolactate + CO2 | cytosol | 2.2.1.6 | TD01GL003202 or TD01GL003203 | -
2,3-Dihydroxy-3-methylbutanoate:NADP+ oxidoreductase (isomerizing) | 2-Acetolactate + Nicotinamide adenine dinucleotide phosphate - reduced + H+ → 2,3-Dihydroxy-3-methylbutanoate + Nicotinamide adenine dinucleotide phosphate | cytosol | 1.1.1.86 | TD01GL003199 | -
2,3-Dihydroxy-3-methylbutanoate hydro-lyase | 2,3-Dihydroxy-3-methylbutanoate → 3-Methyl-2-oxobutanoate + H2O | cytosol | 4.2.1.9 | TD01GL002565 or TD01GL002693 | -
Dephospho-CoA nucleotidohydrolase | H2O + Dephospho-CoA ⇌ AMP + Pantetheine 4'-phosphate | cytosol | 3.6.1.9 | TD01GL002219 | -

Genes: TD01GL003202, TD01GL003203, TD01GL002565, TD01GL002693, TD01GL002219, TD01GL003199